Tetrahydrobiopterin metabolism in Morganella morganii SC01
Subsystem of AGORA2 Morganella morganii SC01, a genome-scale metabolic model of Morganella morganii SC01, version 2.01. It holds 4 reactions and 4 genes.
Reactions are grouped by the subsystem they have in other AGORA2 strains.

1. Sepiapterin aminohydrolase (APTRNAH)
   H2O + H+ + Sepiapterin <=> Ammonium + Xanthopterin-B2  (cytoplasm)
   Genes: C790_RS08985

2. 6, 7-Dihydropteridine Reductase (DHPR), EC 1.5.1.34
   6,7-dihydrobiopterin + H+ + NADH => NAD+ + 5,6,7,8-tetrahydrobiopterin  (cytoplasm)
   Genes: C790_RS01175 or C790_RS07775

3. GTP Cyclohydrolase I (GTPCI), EC 3.5.4.16
   GTP + H2O => 7,8-dihydroneopterin 3-triphosphate(4-) + Formate + H+  (cytoplasm)
   Genes: 1239989.3.548_1.peg

4. NADPH:6, 7-Dihydropteridine Oxidoreductase Ec:1.5.1.34 (r0398)
   6,7-dihydrobiopterin + H+ + NADPH => NADP+ + 5,6,7,8-tetrahydrobiopterin  (cytoplasm)
   Genes: C790_RS01175 or C790_RS07775